Thiamine metabolism in Escherichia coli DEC5C
Subsystem of AGORA2 Escherichia coli DEC5C, a genome-scale metabolic model of Escherichia coli DEC5C, version 2.01. It holds 15 reactions and 21 genes.

1. 4-amino-5-hydroxymethyl-2-methylpyrimidine synthetase
   5-amino-1-(5-phospho-D-ribosyl)imidazole + H2O -> 4-Amino-5-hydroxymethyl-2-methylpyrimidine + glycolaldehyde + 0.5 O2 + phosphate  (cytosol)
   Genes: BC01_RS24860

2. hydroxymethylpyrimidine kinase (ATP), EC 2.7.1.49
   4-Amino-5-hydroxymethyl-2-methylpyrimidine + ATP -> 4-Amino-2-methyl-5-phosphomethylpyrimidine + ADP + H+  (cytosol)
   Genes: BC01_RS13655

3. phosphomethylpyrimidine kinase, EC 2.7.4.7
   4-Amino-2-methyl-5-phosphomethylpyrimidine + ATP -> 2-Methyl-4-amino-5-hydroxymethylpyrimidine diphosphate + ADP  (cytosol)
   Genes: 868157.3.2708_18.peg

4. thiamine-phosphate diphosphorylase, EC 2.5.1.3
   2-Methyl-4-amino-5-hydroxymethylpyrimidine diphosphate + 4-Methyl-5-(2-phosphoethyl)-thiazole + H+ -> Diphosphate + Thiamin monophosphate  (cytosol)
   Genes: BC01_RS24855

5. Thiamin Phosphatase, EC 3.1.3.1, 3.1.3.100, 3.1.3.2
   H2O + Thiamin monophosphate -> phosphate + Thiamin  (cytosol)

6. thiamine kinase, EC 2.7.1.89
   ATP + Thiamin -> ADP + H+ + Thiamin monophosphate  (cytosol)
   Genes: WP_001116570.1 or BC01_RS07845

7. thiamine-phosphate kinase, EC 2.7.4.16
   ATP + Thiamin monophosphate -> ADP + Thiamine diphosphate  (cytosol)
   Genes: BC01_RS03075 or WP_000752117.1

8. Thiamine-phosphate diphosphorylase
   2-Methyl-4-amino-5-hydroxymethylpyrimidine diphosphate + 4-Methyl-5-[2-(phosphonooxy)ethyl]-1,3-thiazole-2-carboxylate + 2 H+ <-> CO2 + Diphosphate + Thiamin monophosphate  (cytosol)
   Genes: 868157.3.4885_5.peg

9. thiaminase, EC 3.5.99.2
   H2O + Thiamin -> 4-Amino-5-hydroxymethyl-2-methylpyrimidine + 4-Methyl-5-(2-hydroxyethyl)-thiazole + H+  (cytosol)
   Genes: WP_001237072.1 or BC01_RS04960

10. hydroxyethylthiazole kinase, EC 2.7.1.50
   4-Methyl-5-(2-hydroxyethyl)-thiazole + ATP -> 4-Methyl-5-(2-phosphoethyl)-thiazole + ADP + H+  (cytosol)
   Genes: WP_001195579.1 or BC01_RS13660

11. 4-amino-2-methyl-5-phosphomethylpyrimidine synthetase
   5-amino-1-(5-phospho-D-ribosyl)imidazole + H2O + NAD+ -> 4-Amino-2-methyl-5-phosphomethylpyrimidine + 2 Formate + 3 H+ + NADH  (cytosol)

12. 4-amino-2-methyl-5-phosphomethylpyrimidine synthetase
   5-amino-1-(5-phospho-D-ribosyl)imidazole + S-Adenosyl-L-methionine -> 4-Amino-2-methyl-5-phosphomethylpyrimidine + carbon monoxide + 5-Deoxyadenosine + Formate + 2 H+ + L-methionine  (cytosol)
   Genes: 868157.3.4886_16.peg

13. tRNA uracil 4-sulfurtransferase
   Adenylyl-[ThiS protein] + S-sulfanylcysteine-[IscS protein] + NADPH <-> AMP + HS-[IscS protein] + NADP+ + Thiocarboxy-[ThiS protein]  (cytosol)
   Genes: 868157.3.621_21.peg

14. Thiazole synthase
   1-deoxy-D-xylulose 5-phosphate + Iminoglycine + Thiocarboxy-[ThiS protein] <-> 2-[(2R,5Z)-2-Carboxy-4-methylthiazol-5(2H)-ylidene]ethyl phosphate + 2 H2O + H+ + [ThiS protein]  (cytosol)
   Genes: 868157.3.4882.peg

15. thiazole phosphate synthesis
   ATP + L-cysteine + 1-deoxy-D-xylulose 5-phosphate + L-tyrosine -> 4-Hydroxy-benzyl alcohol + 4-Methyl-5-(2-phosphoethyl)-thiazole + L-alanine + AMP + CO2 + H2O + H+ + Diphosphate  (cytosol)
   Genes: BC01_RS24840 and (WP_001166238.1 or BC01_RS24845) and BC01_RS24850 and unknown genes and WP_000144581.1

Genes: BC01_RS24860, 868157.3.4886_16.peg, 868157.3.4882.peg, WP_001195579.1, BC01_RS13660, BC01_RS13655, 868157.3.2708_18.peg, 868157.3.621_21.peg, BC01_RS24840, WP_001166238.1, BC01_RS24845, BC01_RS24850, WP_000144581.1, WP_001116570.1, BC01_RS07845, WP_001237072.1, BC01_RS04960, BC01_RS03075, WP_000752117.1, BC01_RS24855, 868157.3.4885_5.peg